Path2Models BMID000000142472: Biotin metabolism
Organism: Chlamydia trachomatis E/SotonE8
13 reactions and 7 genes.
The model assigns no subsystems; reactions are grouped by the KEGG pathway of their KEGG reaction, so a group may be only a fragment of its pathway. Arrows are two-way because the pipeline did not curate directions.

1. Biotinyl-5'-AMP:apo-[carboxylase] ligase (AMP-forming), EC 6.3.4.10, 6.3.4.11, 6.3.4.15, 6.3.4.9
   H(+) + AMP + Holo-[carboxylase] ⇌ biotinyl-5'-AMP + Apo-[carboxylase]  (intracellular)
   Genes: SOTONE8_00776

2. biotin:CoA ligase (AMP-forming), EC 6.2.1.11, 6.3.4.10, 6.3.4.11, 6.3.4.15, 6.3.4.9
   H(+) + ATP + biotin ⇌ diphosphate(3-) + biotinyl-5'-AMP  (intracellular)
   Genes: SOTONE8_00776

3. 6-Carboxyhyxanoate:CoA ligase (AMP-forming), EC 6.2.1.14
   diphosphate(3-) + AMP + pimeloyl-CoA(5-) ⇌ CoA + pimelate(2-) + ATP  (intracellular)
   Genes: MetaCyc_GJU4_826_MONOMER

4. 3-hydroxyglutaryl-[acp]-methyl-ester:NADP+ oxidoreductase, EC 1.1.1.100
   H(+) + NADPH + 3-Ketoglutaryl-[acp] methyl ester ⇌ NADP(+) + 3-Hydroxyglutaryl-[acp] methyl ester  (intracellular)
   Genes: SOTONE8_00251

5. 3-hydroxyglutaryl-[acp]-methyl-ester hydro-lyase, EC 4.2.1.59
   H2O + Enoylglutaryl-[acp] methyl ester ⇌ 3-Hydroxyglutaryl-[acp] methyl ester  (intracellular)
   Genes: SOTONE8_00569

6. glutaryl-[acp]-methyl-ester:NADP+ oxidoreductase, EC 1.3.1.10
   H(+) + NADPH + Enoylglutaryl-[acp] methyl ester ⇌ NADP(+) + Glutaryl-[acp] methyl ester  (intracellular)
   Genes: SOTONE8_00106

7. glutaryl-[acp]-methyl-ester:malonyl-[acyl-carrier protein] C-acyltransferase (decarboxylating), EC 2.3.1.179, 2.3.1.41
   CO(2) + holo-[acyl-carrier protein] + 3-Ketopimeloyl-[acp] methyl ester ⇌ carboxyacetyl-[acyl-carrier protein] + Glutaryl-[acp] methyl ester  (intracellular)
   Genes: SOTONE8_00829

8. malonyl-[acyl-carrier protein]-methyl-ester:malonyl-[acyl-carrier protein] C-acyltransferase, EC 2.3.1.179, 2.3.1.41
   CO(2) + holo-[acyl-carrier protein] + 3-Ketoglutaryl-[acp] methyl ester ⇌ carboxyacetyl-[acyl-carrier protein] + Malonyl-[acp] methyl ester  (intracellular)
   Genes: SOTONE8_00829

9. 3-hydroxypimeloyl-[acp]-methyl-ester:NADP+ oxidoreductase, EC 1.1.1.100
   H(+) + NADPH + 3-Ketopimeloyl-[acp] methyl ester ⇌ NADP(+) + 3-Hydroxypimeloyl-[acp] methyl ester  (intracellular)
   Genes: SOTONE8_00251

10. 3-hydroxypimeloyl-[acp]-methyl-ester hydro-lyase, EC 4.2.1.59
   H2O + Enoylpimeloyl-[acp] methyl ester ⇌ 3-Hydroxypimeloyl-[acp] methyl ester  (intracellular)
   Genes: SOTONE8_00569

11. pimelyl-[acyl-carrier protein]-methyl-ester:NADP+ oxidoreductase, EC 1.3.1.10
   H(+) + NADPH + Enoylpimeloyl-[acp] methyl ester ⇌ Pimelyl-[acyl-carrier protein] methyl ester + NADP(+)  (intracellular)
   Genes: SOTONE8_00106

12. 6-Carboxyhexanoyl-CoA:L-alanine C-carboxyhexanoyltransferase (decarboxylating), EC 2.3.1.47
   H(+) + L-alanine zwitterion + pimeloyl-CoA(5-) ⇌ 8-amino-7-oxononanoic acid zwitterion + CoA + CO(2)  (intracellular)
   Genes: SOTONE8_00836 or MetaCyc_GJU4_826_MONOMER

13. RXN-11484.c, EC 2.3.1.47
   8-amino-7-oxononanoic acid zwitterion + CO(2) + holo-[acyl-carrier protein] ⇌ Pimelyl-[acyl-carrier protein] + L-alanine zwitterion  (intracellular)
   Genes: SOTONE8_00836

Genes: SOTONE8_00776, SOTONE8_00836, MetaCyc_GJU4_826_MONOMER, SOTONE8_00251, SOTONE8_00569, SOTONE8_00106, SOTONE8_00829